Eggerthella_lenta_ATCC_25559 (turnbaughlab/2022_Elenta_metabolicReconstructions): Glutamate metabolism
Organism: Eggerthella lenta
9 reactions and 17 genes.

reaction | equation | compartment | EC | gene rule | PMID
GLUHL: D-Glutamate hydro-lyase (cyclizing) | D-Glutamate ⇌ 5-Oxo-D-proline + H2O | cytosol | - | Eggerthella_lenta_ATCC25559.CDS.306_CDS or Eggerthella_lenta_ATCC25559.CDS.306 | -
GLUR: glutamate racemase | D-Glutamate ⇌ L-glutamate | cytosol | 5.1.1.3 | Eggerthella_lenta_ATCC25559.CDS.1628_CDS or Eggerthella_lenta_ATCC25559.CDS.1628 | -
G1PT: ATP:L-glutamate 1-phosphotransferase | ATP + L-glutamate + H+ ⇌ ADP + L-Glutamyl 1-phosphate | cytosol | - | Eggerthella_lenta_ATCC25559.CDS.23 or Eggerthella_lenta_ATCC25559.CDS.23_CDS | -
GLNS: Glutamine Synthetase | ATP + L-glutamate + Ammonium → ADP + L-glutamine + H+ + phosphate | cytosol | 6.3.1.2 | (Eggerthella_lenta_ATCC25559.CDS.928_CDS or Eggerthella_lenta_ATCC25559.CDS.928) or (Eggerthella_lenta_ATCC25559.CDS.1692 or Eggerthella_lenta_ATCC25559.CDS.1692_CDS) | -
GLUOX: L-Glutamate:NADP+ oxidoreductase (transaminating) | 2 L-glutamate + NADP+ ⇌ 2-Oxoglutarate + L-glutamine + H+ + NADPH | cytosol | - | unknown gene and (Eggerthella_lenta_ATCC25559.CDS.2177 or Eggerthella_lenta_ATCC25559.CDS.2177_CDS) | -
GLUDy: glutamate dehydrogenase (NADP) | L-glutamate + H2O + NADP+ ⇌ 2-Oxoglutarate + H+ + NADPH + Ammonium | cytosol | 1.4.1.13, 1.4.1.3, 1.4.1.4 | Eggerthella_lenta_ATCC25559.CDS.3068_CDS or Eggerthella_lenta_ATCC25559.CDS.3068 | -
ALATA_L: L-alanine transaminase | 2-Oxoglutarate + L-alanine ⇌ L-glutamate + pyruvate | cytosol | 2.6.1.2 | g.1738.peg.1224 | -
GLUDC: Glutamate Decarboxylase | L-glutamate + H+ → 4-Aminobutanoate + CO2 | cytosol | 4.1.1.15 | Eggerthella_lenta_ATCC25559.CDS.3322 or Eggerthella_lenta_ATCC25559.CDS.3322_CDS | -
P5CD: 1-pyrroline-5-carboxylate dehydrogenase | 1-Pyrroline-5-carboxylate + 2 H2O + NAD+ → L-glutamate + H+ + NADH | cytosol | 1.2.1.88, 1.5.1.12 | - | -

Genes: Eggerthella_lenta_ATCC25559.CDS.23, Eggerthella_lenta_ATCC25559.CDS.23_CDS, Eggerthella_lenta_ATCC25559.CDS.928_CDS, Eggerthella_lenta_ATCC25559.CDS.928, Eggerthella_lenta_ATCC25559.CDS.1692, Eggerthella_lenta_ATCC25559.CDS.1692_CDS, Eggerthella_lenta_ATCC25559.CDS.3322, Eggerthella_lenta_ATCC25559.CDS.3322_CDS, Eggerthella_lenta_ATCC25559.CDS.3068_CDS, Eggerthella_lenta_ATCC25559.CDS.3068, Eggerthella_lenta_ATCC25559.CDS.306_CDS, Eggerthella_lenta_ATCC25559.CDS.306, Eggerthella_lenta_ATCC25559.CDS.2177, Eggerthella_lenta_ATCC25559.CDS.2177_CDS, Eggerthella_lenta_ATCC25559.CDS.1628_CDS, Eggerthella_lenta_ATCC25559.CDS.1628, g.1738.peg.1224